Methionine and cysteine metabolism in Escherichia coli P0299438 9
Subsystem of AGORA2 Escherichia coli P0299438 9, a genome-scale metabolic model of Escherichia coli P0299438 9, version 2.01. It holds 20 reactions and 21 genes.

reaction | equation | compartment | EC | gene rule | PMID
5MTHCYST: Methyltransferase | 5 Methyltetrahydropteroyltri L glutamate + S-Adenosyl-L-homocysteine + H+ <-> S-Adenosyl-L-methionine + Tetrahydropteroyltri L glutamate | cytosol | 2.1.1.- | ECP02994389_RS20665 | -
AHCYSNS_r: S-adenosylhomocysteine nucleosidase reversible | S-Adenosyl-L-homocysteine + H2O <-> Adenine + S-Ribosyl-L-homocysteine | cytosol | 3.2.2.9 | ECP02994389_RS00755 and ECP02994389_RS00755 | -
RHCCE: S-ribosylhomocysteine cleavage enzyme | S-Ribosyl-L-homocysteine -> 4,5-dihydroxy-2,3-pentanedione + L-homocysteine | cytosol | 4.4.1.21 | ECP02994389_RS14250 | -
CYSTS: Cystathionine Beta-Synthase | L-homocysteine + L-serine -> L-cystathionine + H2O | cytosol | 4.2.1.22 | 1116044.3.2547_5.peg or 1116044.3.2555_7.peg | -
CYSTL: cystathionine b-lyase | L-cystathionine + H2O -> L-homocysteine + Ammonium + Pyruvate | cytosol | 4.4.1.8 | ECP02994389_RS16060 | -
METS: Methionine Synthase | 5-Methyltetrahydrofolate + L-homocysteine -> H+ + L-methionine + 5,6,7,8-Tetrahydrofolate | cytosol | 2.1.1.13 | 1116044.3.4274.peg | -
METAT: Methionine Adenosyltransferase | ATP + H2O + L-methionine -> S-Adenosyl-L-methionine + phosphate + Diphosphate | cytosol | 2.5.1.6 | ECP02994389_RS15650 | -
METSOXR1r: L-methionine-S-oxide reductase, reversible | L-Methionine Sulfoxide + Reduced thioredoxin <-> H2O + L-methionine + Oxidized thioredoxin | cytosol | 1.8.4.13, 1.8.4.14 | ECP02994389_RS22650 | -
CYSS3r: cysteine synthase (Thiosulfate) | O-Acetyl-L-serine + Reduced thioredoxin + thiosulfate(2-) <-> Acetate + L-cysteine + H+ + Sulfite + Oxidized thioredoxin | cytosol | 2.5.1.47 | ECP02994389_RS13010 | -
CYSDS: Cysteine Desulfhydrase | L-cysteine + H2O -> Hydrogen sulfide + Ammonium + Pyruvate | cytosol | 4.4.1.1 | ECP02994389_RS16060 | -
CYSS: cysteine synthase | O-Acetyl-L-serine + Hydrogen sulfide -> Acetate + L-cysteine + H+ | cytosol | 2.5.1.47 | 1116044.3.2547_5.peg or 1116044.3.2555_7.peg | -
METB1: O-Acetyl-L-homoserine succinate-lyase (adding cysteine) | O-Acetyl-L-homoserine + L-cysteine -> Acetate + L-cystathionine + H+ | cytosol | 2.5.1.48 | 1116044.3.4199.peg | -
SHSL1r: O-succinylhomoserine lyase reversible | L-cysteine + O-Succinyl-L-homoserine <-> L-cystathionine + H+ + Succinate | cytosol | 4.2.99.9 | ECP02994389_RS21225 | -
SHSL4r: O-succinylhomoserine lyase (elimination), reversible | H2O + O-Succinyl-L-homoserine <-> 2-Oxobutanoate + H+ + Ammonium + Succinate | cytosol | 4.2.99.9 | ECP02994389_RS21225 | -
MTHPTGHM: 5 methyltetrahydropteroyltriglutamate homocysteine S methyltransferase | 5 Methyltetrahydropteroyltri L glutamate + L-homocysteine -> L-methionine + Tetrahydropteroyltri L glutamate | cytosol | 2.1.1.14 | 1116044.3.4082_18.peg | -
HSST: homoserine O-succinyltransferase | L-homoserine + Succinyl-CoA -> CoA + O-Succinyl-L-homoserine | cytosol | 2.3.1.46 | 1116044.3.4267.peg | -
RE3009C | Phosphoadenosine phosphosulfate + Reduced thioredoxin -> 2 H+ + adenosine 3,5-bismonophosphate(4-) + Sulfite + Oxidized thioredoxin | cytosol | - | unknown gene and ECP02994389_RS14740 | -
SERATi: Serine acetyltransferase (EC 2.3.1.30) | Acetyl-CoA + L-serine -> O-Acetyl-L-serine + CoA | cytosol | 2.3.1.30 | 1116044.3.3822_1.peg or 1116044.3.858_4.peg | -
UNK3: 2-keto-4-methylthiobutyrate transamination | 2-keto-4-methylthiobutyrate + L-glutamate -> 2-Oxoglutarate + L-methionine | cytosol | 2.6.1.5, 2.6.1.57 | ECP02994389_RS02850 | -
r0060: L-Serine Ammonia-Lyase Ec:4.3.1.17 | L-serine -> Ammonium + Pyruvate | cytosol | 4.3.1.17 | (ECP02994389_RS14915 or ECP02994389_RS10050 or ECP02994389_RS16605) and (ECP02994389_RS16605 or ECP02994389_RS14915 or ECP02994389_RS10050) | -